De Novo Triacylglycerol Biosynthesis TG(14:0/14:0/14:0) (SMP0087915, PW088934)

Organism: Rattus norvegicus
Category: Metabolic

Summary
A triglyceride (TG, triacylglycerol, TAG, or triacylglyceride) is an ester derived from glycerol and three fatty acids. Triglycerides are the main constituents of body fat in humans and other animals, as well as vegetable fat. They are also present in the blood to enable the bidirectional transference of adipose fat and blood glucose from the liver, and are a major component of human skin oils (Wikipedia). De novo biosynthesis of triglycerides is also known as the phosphatidic acid pathway, and it is mainly associated with the liver and adipose tissue. All membrane-localized enzymes are coloured dark green in the image. First, dihydroxyacetone phosphate (or glycerone phosphate) from glycolysis is used by the cytosolic enzyme glycerol-3-phosphate dehydrogenase [NAD(+)] to synthesize sn-glycerol 3-phosphate. Second, the mitochondrial outer membrane enzyme glycerol-3-phosphate acyltransferase esterifies an acyl-group to the sn-1 position of sn-glycerol 3-phosphate to form 1-acyl-sn-glycerol 3-phosphate (lysophosphatidic acid or LPA). The next three steps are localized to the endoplasmic reticulum membrane. The enzyme 1-acyl-sn-glycerol-3-phosphate acyltransferase converts LPA into phosphatidic acid (1,2-diacyl-sn-glycerol 3-phosphate) by esterifying an acyl-group to the sn-2 position of the glycerol backbone. Next, magnesium-dependent phosphatidate phosphatase catalyzes the conversion of phosphatidic acid into diacylglycerol. Last, the enzyme diacylglycerol O-acyltransferase synthesizes triacylglycerol from diacylglycerol and a fatty acyl-CoA.

Steps
1. NADH + Dihydroxyacetone phosphate + Hydrogen Ion => NAD + Glycerol 3-phosphate; enzyme: Glycerol-3-phosphate dehydrogenase [NAD(+)], cytoplasmic (Gpd1l)
2. Tetradecanoyl-CoA + Glycerol 3-phosphate => Coenzyme A + LPA(14:0/0:0); enzyme: Glycerol-3-phosphate acyltransferase 2, mitochondrial (Gpat2)
3. Transport: LPA(14:0/0:0) [Mitochondrial Outer Membrane] => LPA(14:0/0:0) [Endoplasmic Reticulum Membrane]
4. LPA(14:0/0:0) + Tetradecanoyl-CoA => Coenzyme A + PA(14:0/14:0); enzyme: 1-acylglycerol-3-phosphate O-acyltransferase 1
5. PA(14:0/14:0) + Water => DG(14:0/14:0/0:0) + Phosphate; enzyme: Lipin 2
6. DG(14:0/14:0/0:0) + Tetradecanoyl-CoA => Coenzyme A + TG(14:0/14:0/14:0); enzyme: Diacylglycerol O-acyltransferase (Dgat1)

Linked pathways
Glycolysis via Dihydroxyacetone phosphate

Proteins
Glycerol-3-phosphate dehydrogenase [NAD(+)] (Gpd1l, D3ZAP9); Glycerol-3-phosphate acyltransferase 2, mitochondrial (Gpat2, D3ZI76); 1-acylglycerol-3-phosphate O-acyltransferase 1; Lipin 2; Diacylglycerol O-acyltransferase 1 (Dgat1, Q9ERM3)

Metabolites
Coenzyme A; DG(14:0/14:0/0:0); Dihydroxyacetone phosphate; Glycerol 3-phosphate; Hydrogen Ion; LPA(14:0/0:0); NAD; NADH; PA(14:0/14:0); Phosphate; TG(14:0/14:0/14:0); Tetradecanoyl-CoA; Water